One subsystem of iANid1221 (ZenglerLab/AspergillusGEM), a genome-scale metabolic model of an organism or community that the file does not name: 209 reactions.

Boundary reactions, _e, leaves the system: 1 3 beta D Glucan; 2 Hydroxybutyrate; 2 methylbutyl acetate; 2 methylbutyraldehyde; 2 methyl 1 butanol; 2 methylpropanal; 2 phenylethanol; 3-Carboxy-3-hydroxy-4-methylpentanoate; 3 Methylbutanal; (S)-3-Methyl-2-oxopentanoate; 4-Aminobutanoate; 4-Aminobenzoate; 5-Amino-4-oxopentanoate; 8-Amino-7-oxononanoate; N N bisformyl dityrosine; L Arabinitol; Acetaldehyde; Acetic ester; Adenine; 2-Oxoglutarate; L-Alanine; Allantoin; Allantoate; S-Adenosyl-L-methionine; D Arabinose; L-Arginine; L-Asparagine; L-Aspartate; R R 2 3 Butanediol; Biotin; Choline; Citrate; CO2; L-Carnitine; Cytosine; L-Cysteine; Cytidine; Deoxyadenosine; 7,8-Diaminononanoate; Decanoate (n-C10:0); Deoxycytidine; Dodecanoate (n-C12:0); Deoxyguanosine; Deoxyinosine; DTTP; Deoxyuridine; Episterol; Episterol ester yeast specific; Ergosterol; Ergosterol ester yeast specific; Ethanolamine; Ethanol; Fecosterol; Fecosterol ester yeast specific; FMN; D-Fructose; Fumarate; Sn-Glycero-3-phosphocholine; Sn-Glycero-3-phospho-1-inositol; D-Galacturonate; D-Glucosamine 6-phosphate; Glycolaldehyde; L-Glutamine; L-Glutamate; Glyoxylate; Glycerol; Guanosine; Oxidized glutathione; Reduced glutathione; Guanine; Hexadecanoate (n-C16:0); Hexadecenoate (n-C16:1); Hexacosanoate n C260; L-Histidine; Hypoxanthine; Isoamyl acetate; Isoamyl alcohol; Isobutyl acetate; Isobutyl alcohol; Indole 3 acetaldehyde; L-Isoleucine; Indole 3 ethanol; Myo-Inositol; Inosine; D-Lactate; L-Lactate; Lanosterol; Lanosterol ester yeast specific; L-Leucine; L-Lysine; L-Malate; Maltose; Melibiose; L-Methionine; S-Methyl-L-methionine; Nicotinate; Nicotinamide adenine dinucleotide phosphate; Ammonium; NMN; Oxaloacetate; Octadecanoate (n-C18:0); Octadecenoate (n-C18:1); Octadecadienoate n C182; Ornithine; Phenylacetaldehyde; Adenosine 3',5'-bisphosphate; Phosphatidylcholine yeast specific; Pectin; Peptide; L-Phenylalanine; Phenethyl acetate; (R)-Pantothenate; L-Proline; Phosphatidyl 1D myo inositol yeast specific; Putrescine; Pyruvate; D-Ribose; Riboflavin; D-Sorbitol; L Sorbitol; L-Serine; Sulfite; Spermidine; Spermine; L Sorbose; Succinate; Sucrose; Taurine; Thiamin; Thiamin monophosphate; Thiamine diphosphate; L-Threonine; Thymine; Thymidine; Trehalose; L-Tryptophan; Tetradecanoate (n-C14:0); L-Tyrosine; Urea; Uridine; L-Valine; Xanthine; Xanthosine; Xylitol; Zymosterol; Zymosterol ester yeast specific; Methanol; Urate.
Boundary reactions, _e, both ways: L-Arabinose; Fe2+; D-Galactose; D-Glucose; H2O; H+; Potassium; D-Mannose; Sodium; O2; Phosphate; Sulfate; D-Xylose.
Boundary reactions, _e, closed by default: N-Acetyl-D-glucosamine; D-Alanine; Galactitol; L-Fucose; D-Gluconate; Glycerol 3-phosphate; D-Mannitol; D-Glucose 6-phosphate; L-Rhamnose; 2-Oxobutanoate; Lactose; D-Glucose 1-phosphate; D-Fructose 6-phosphate; Ribitol; Maltotriose; Cellobiose; Glycolate; N-Acetyl-D-mannosamine; D-Malate; Glycogen; N-Acetyl-D-galactosamine; D-Arabitol; Deoxyribose; Alpha Methyl D glucoside; Beta Methylglucoside; Palatinose; Raffinose; Stachyose; D-Tagatose; Oxalate; D-tartrate; L-tartrate; Acetamide; L Ornithine; L-Homoserine; Dihydroxyacetone; Nitrite.
Boundary reactions, _c, closed by default: N-Acetyl-L-glutamate.
Boundary reactions, _e, enters the system: Nitrate.
Boundary reactions, _x, leaves the system: D-Glucuronate; Tyramine; D-aspartate; D-aspartate; D-aspartate; Methylamine; Alloxan; Formamide; Glycine.

Subsystem: Extracellular Exchange